GCA_000742135.1 (dienerlab/2026_strain_course): Calvin-Benson-Bassham cycle
Organism: an organism or community that the file does not name
25 reactions and 19 genes.

1. D-Fructose-1,6-bisphosphate 1-phosphohydrolase, EC 3.1.3.11
   H2O + D-fructose-1,6-bisphosphate => Phosphate + D-fructose-6-phosphate  (cytosol)
   Genes: KN046818_1_1249 or KN046818_1_128 or KN046818_1_4503 or KN046818_1_801

2. D-Fructose 6-phosphate:D-glyceraldehyde-3-phosphate glycolaldehyde transferase, EC 2.2.1.1
   D-fructose-6-phosphate + Glyceraldehyde3-phosphate <=> D-Xylulose5-phosphate + D-Erythrose4-phosphate  (cytosol)
   Genes: KN046818_1_1597 or KN046818_1_3194 or KN046818_1_3808

3. D-Ribulose-5-phosphate 3-epimerase, EC 5.1.3.1
   D-Ribulose5-phosphate <=> D-Xylulose5-phosphate  (cytosol)
   Genes: KN046818_1_4253

4. Sedoheptulose-7-phosphate:D-glyceraldehyde-3-phosphate glycolaldehyde transferase, EC 2.2.1.1
   Glyceraldehyde3-phosphate + Sedoheptulose7-phosphate <=> ribose-5-phosphate + D-Xylulose5-phosphate  (cytosol)
   Genes: KN046818_1_1597 or KN046818_1_3194 or KN046818_1_3808

5. D-ribose-5-phosphate aldose-ketose-isomerase, EC 5.3.1.6
   ribose-5-phosphate <=> D-Ribulose5-phosphate  (cytosol)
   Genes: KN046818_1_3202

6. ATP:D-ribulose-5-phosphate 1-phosphotransferase, EC 2.7.1.19
   ATP + D-Ribulose5-phosphate => H+ + ADP + D-Ribulose 1,5-bisphosphate  (cytosol)
   Genes: KN046818_1_4236

7. D-ribose-5-phosphate aldose-ketose-isomerase, EC 5.3.1.6
   alpha-D-Ribose 5-phosphate <=> D-Ribulose5-phosphate  (cytosol)
   Genes: KN046818_1_3202

8. sedoheptulose-7-phosphate:D-glyceraldehyde-3-phosphate glycolaldehydetransferase, EC 2.2.1.1
   ribose-5-phosphate + Aminofructose 6-phosphate <=> Sedoheptulose7-phosphate + Iminoerythrose 4-phosphate  (cytosol)
   Genes: KN046818_1_1597 or KN046818_1_3194 or KN046818_1_3808

9. D-Sedoheptulose-7-phosphate:thiamin diphosphate glycolaldehydetransferase, EC 2.2.1.1
   TPP + Sedoheptulose7-phosphate <=> ribose-5-phosphate + 2-(1,2-Dihydroxyethyl)-TPP  (cytosol)
   Genes: KN046818_1_1597 or KN046818_1_3194 or KN046818_1_3808

10. D-xylulose-5-phosphate:thiamin diphosphate glycolaldehydetransferase, EC 2.2.1.1
   TPP + D-Xylulose5-phosphate <=> Glyceraldehyde3-phosphate + 2-(1,2-Dihydroxyethyl)-TPP  (cytosol)
   Genes: KN046818_1_1597 or KN046818_1_3194 or KN046818_1_3808

11. D-glyceraldehyde-3-phosphate aldose-ketose-isomerase, EC 5.3.1.1
   Glyceraldehyde3-phosphate <=> Glycerone-phosphate  (cytosol)
   Genes: KN046818_1_4507

12. D-fructose-1,6-bisphosphate D-glyceraldehyde-3-phosphate-lyase (glycerone-phosphate-forming), EC 4.1.2.13
   D-fructose-1,6-bisphosphate <=> Glycerone-phosphate + Glyceraldehyde3-phosphate  (cytosol)
   Genes: KN046818_1_3014 or KN046818_1_3197 or KN046818_1_4049 or KN046818_1_824

13. Sedoheptulose 1,7-bisphosphate D-glyceraldehyde-3-phosphate-lyase, EC 4.1.2.13
   Sedoheptulose 1,7-bisphosphate <=> Glycerone-phosphate + D-Erythrose4-phosphate  (cytosol)
   Genes: KN046818_1_3014 or KN046818_1_3197 or KN046818_1_4049 or KN046818_1_824

14. D-Fructose 1-phosphate D-glyceraldehyde-3-phosphate-lyase, EC 4.1.2.13
   D-fructose-1-phosphate <=> Glycerone-phosphate + D-Glyceraldehyde  (cytosol)
   Genes: KN046818_1_3014 or KN046818_1_3197 or KN046818_1_4049 or KN046818_1_824

15. beta-D-fructose-1,6-bisphosphate D-glyceraldehyde-3-phosphate-lyase (glycerone-phosphate-forming), EC 4.1.2.13
   1,6-di-O-phosphonato-beta-D-fructofuranose <=> Glycerone-phosphate + Glyceraldehyde3-phosphate  (cytosol)
   Genes: KN046818_1_3014 or KN046818_1_3197 or KN046818_1_4049 or KN046818_1_824

16. D-Glyceraldehyde-3-phosphate:NAD+ oxidoreductase(phosphorylating), EC 1.2.1.12
   Phosphate + NAD + Glyceraldehyde3-phosphate <=> H+ + NADH + 1,3-Bisphospho-D-glycerate  (cytosol)
   Genes: KN046818_1_1716 or KN046818_1_1953 or KN046818_1_3195

17. D-Glyceraldehyde-3-phosphate:NADP+ oxidoreductase(phosphorylating), EC 1.2.1.13
   H+ + NADPH + 1,3-Bisphospho-D-glycerate => Phosphate + NADP + Glyceraldehyde3-phosphate  (cytosol)
   Genes: KN046818_1_1716 or KN046818_1_1953 or KN046818_1_3195

18. Sedoheptulose-7-phosphate:D-glyceraldehyde-3-phosphate glycolaldehyde transferase, EC 2.2.1.1
   Glyceraldehyde3-phosphate + Sedoheptulose7-phosphate <=> D-Xylulose5-phosphate + alpha-D-Ribose 5-phosphate  (cytosol)
   Genes: KN046818_1_1597 or KN046818_1_3194 or KN046818_1_3808

19. beta-D-Fructose 6-phosphate:D-glyceraldehyde-3-phosphate glycolaldehyde transferase, EC 2.2.1.1
   Glyceraldehyde3-phosphate + 6-O-phosphonato-beta-D-fructofuranose <=> D-Xylulose5-phosphate + D-Erythrose4-phosphate  (cytosol)
   Genes: KN046818_1_1597 or KN046818_1_3194 or KN046818_1_3808

20. sedoheptulose-7-phosphate:D-glyceraldehyde-3-phosphate glycolaldehydetransferase, EC 2.2.1.1
   Aminofructose 6-phosphate + alpha-D-Ribose 5-phosphate <=> Sedoheptulose7-phosphate + Iminoerythrose 4-phosphate  (cytosol)
   Genes: KN046818_1_1597 or KN046818_1_3194 or KN046818_1_3808

21. D-Sedoheptulose-7-phosphate:thiamin diphosphate glycolaldehydetransferase, EC 2.2.1.1
   TPP + Sedoheptulose7-phosphate <=> 2-(1,2-Dihydroxyethyl)-TPP + alpha-D-Ribose 5-phosphate  (cytosol)
   Genes: KN046818_1_1597 or KN046818_1_3194 or KN046818_1_3808

22. ATP:3-phospho-D-glycerate 1-phosphotransferase, EC 2.7.2.3
   ATP + 3-Phosphoglycerate <=> ADP + 1,3-Bisphospho-D-glycerate  (cytosol)
   Genes: KN046818_1_3196

23. Sedoheptulose 1,7-bisphosphate 1-phosphohydrolase, EC 3.1.3.37
   H2O + Sedoheptulose 1,7-bisphosphate => Phosphate + Sedoheptulose7-phosphate  (cytosol)
   Genes: KN046818_1_4503

24. beta-D-Fructose 1,6-bisphosphate 1-phosphohydrolase, EC 3.1.3.11
   H2O + 1,6-di-O-phosphonato-beta-D-fructofuranose => Phosphate + 6-O-phosphonato-beta-D-fructofuranose  (cytosol)
   Genes: KN046818_1_1249 or KN046818_1_128 or KN046818_1_4503 or KN046818_1_801

25. Fructose-bisphosphatase, EC 3.1.3.11
   H2O + 1,6-di-O-phosphonato-beta-D-fructofuranose => Phosphate + D-fructose-6-phosphate  (cytosol)
   Genes: KN046818_1_1249 or KN046818_1_128 or KN046818_1_4503 or KN046818_1_801